One subsystem of Serinicoccus-marinus (paromita98/RECONSTRUCTION-OF-GENOME-SCALE-METABOLIC-MODEL), a genome-scale metabolic model of Serinicoccus marinus: 4 reactions and 1 gene.

reaction | equation | compartment | EC | gene rule | PMID
Isopentenyl-diphosphate delta3-delta2-isomerase | Isopentenyldiphosphate <=> DMAPP | cytosol | 5.3.3.2 | - | -
Dimethylallyl-diphosphate:isopentenyl-diphosphate | Isopentenyldiphosphate + DMAPP <=> PPi + H+ + Geranyldiphosphate | cytosol | 2.5.1.1 | - | -
Geranyl-diphosphate:isopentenyl-diphosphate geranyltrans-transferase | Isopentenyldiphosphate + Geranyldiphosphate => PPi + H+ + Farnesyldiphosphate | cytosol | 2.5.1.10 | NZ_CP043808_1_2600731_2599832 | -
Isopentenyl phosphate isomerase | Isopentenyl phosphate <=> DMAP | cytosol | 5.3.3.2 | - | -

Subsystem: all-trans-farnesol biosynthesis